Rhizobium_leguminosarum_2A1_SEED_model (elenagasl/regolith-fertilization-models): Biosynthesis of unsaturated fatty acids
Organism: Rhizobium leguminosarum
13 reactions and 3 genes.
The model file names no subsystems; reactions are grouped by the subsystem or pathway that their identifiers have in BiGG, VMH, KEGG or MetaCyc, so a group may be only a fragment of its pathway.

1. rxn11726 (rxn11726_c0), EC 3.1.2.-
   H2O + (7Z,10Z,13Z,16Z)-Docosatetraenoyl-CoA ⇌ CoA + 2 H+ + Adrenic acid  (cytosol_0)
   Genes: fig|384.1066.peg.7254 or fig|384.1066.peg.7748

2. rxn07741 (rxn07741_c0), EC 4.2.1.-
   (6Z,9Z,12Z,15Z,18Z)-3-Hydroxytetracosapenta-6,9,12,15,18-enoyl-CoA ⇌ H2O + (2E,6Z,9Z,12Z,15Z,18Z)-Tetracosahexa-2,6,9,12,15,18-enoyl-CoA  (cytosol_0)
   Genes: fig|384.1066.peg.7233

3. rxn11723 (rxn11723_c0), EC 3.1.2.-
   H2O + Nervonoyl-CoA ⇌ CoA + 2 H+ + Nervonic acid  (cytosol_0)
   Genes: fig|384.1066.peg.7254 or fig|384.1066.peg.7748

4. enoyl-coa hydratase (c18:0) (rxn07574_c0), EC 4.2.1.-
   3-Hydroxystearoyl-CoA ⇌ H2O + (2E)-Octadecenoyl-CoA  (cytosol_0)
   Genes: fig|384.1066.peg.7233

5. rxn11724 (rxn11724_c0), EC 3.1.2.-
   H2O + (7Z,10Z,13Z,16Z,19Z)-Docosapentaenoyl-CoA ⇌ CoA + 2 H+ + Docosapentaenoic acid  (cytosol_0)
   Genes: fig|384.1066.peg.7748 or fig|384.1066.peg.7254

6. rxn11721 (rxn11721_c0), EC 3.1.2.-
   H2O + Icosenoyl-CoA ⇌ CoA + 2 H+ + Icosenoic acid  (cytosol_0)
   Genes: fig|384.1066.peg.7748 or fig|384.1066.peg.7254

7. rxn11719 (rxn11719_c0), EC 3.1.2.-
   H2O + Behenoyl-CoA ⇌ CoA + H+ + Docosanoate  (cytosol_0)
   Genes: fig|384.1066.peg.7254 or fig|384.1066.peg.7748

8. rxn11722 (rxn11722_c0), EC 3.1.2.-
   H2O + Docosenoyl-CoA ⇌ CoA + 2 H+ + Erucic acid  (cytosol_0)
   Genes: fig|384.1066.peg.7254 or fig|384.1066.peg.7748

9. rxn11801 (rxn11801_c0), EC 3.1.2.-
   H2O + (13Z,16Z)-Docosadi-13,16-enoyl-CoA ⇌ CoA + 2 H+ + 13,16-Docosadienoic acid  (cytosol_0)
   Genes: fig|384.1066.peg.7748 or fig|384.1066.peg.7254

10. rxn11727 (rxn11727_c0), EC 3.1.2.-
   H2O + (11Z,14Z,17Z)-Icosatrienoyl-CoA ⇌ CoA + 2 H+ + ETA  (cytosol_0)
   Genes: fig|384.1066.peg.7748 or fig|384.1066.peg.7254

11. rxn11720 (rxn11720_c0), EC 3.1.2.-
   H2O + Lignoceroyl-CoA ⇌ CoA + 2 H+ + tetracosanoate  (cytosol_0)
   Genes: fig|384.1066.peg.7748 or fig|384.1066.peg.7254

12. rxn07725 (rxn07725_c0), EC 4.2.1.-
   (6Z,9Z,12Z,15Z,18Z,21Z)-3-Hydroxytetracosahexa-6,9,12,15,18,21- enoyl-CoA ⇌ H2O + (2E,6Z,9Z,12Z,15Z,18Z,21Z)-Tetracosahepta-2,6,9,12,15,18,21-enoyl- CoA  (cytosol_0)
   Genes: fig|384.1066.peg.7233

13. rxn11725 (rxn11725_c0), EC 3.1.2.-
   H2O + (11Z,14Z)-Icosadienoyl-CoA ⇌ CoA + 2 H+ + Icosadienoic acid  (cytosol_0)
   Genes: fig|384.1066.peg.7748 or fig|384.1066.peg.7254

Genes: fig|384.1066.peg.7254, fig|384.1066.peg.7748, fig|384.1066.peg.7233